1313.14091 (emmamglass/ProbioticsAndWomensHealth): Naphthalene degradation
Organism: an organism or community that the file does not name
8 reactions and 6 genes.
The model file names no subsystems; reactions are grouped by the subsystem or pathway that their identifiers have in BiGG, VMH, KEGG or MetaCyc, so a group may be only a fragment of its pathway.
Gene identifiers with a prefix, such as spd:SPD_1834, appear to be sequence matches in KEGG and can belong to other species.

1. Alcohol:Nad+ Oxidoreductase, EC 1.1.1.1
   (2-Naphthyl)methanol + NAD ⇌ 2-Naphthaldehyde + NADH + H+  (cytosol)
   Genes: spd:SPD_1834 or spn:SP_0285 or spn:SP_1855 or snx:SPNOXC19020 or std:SPPN_10495

2. 1-Hydroxymethylnaphthalene:Nad+ Oxidoreductase, EC 1.1.1.1
   1-Naphthalenemethanol + NAD ⇌ 1-Naphthaldehyde + NADH + H+  (cytosol)
   Genes: spd:SPD_1834 or spn:SP_0285 or spn:SP_1855 or snx:SPNOXC19020 or std:SPPN_10495

3. naphthalene,NADH:oxygen oxidoreductase (1,2-hydroxylating), EC 1.14.12.12
   2-Methylnaphthalene + NADH + O2 + H+ → cis-1,2-Dihydroxy-1,2-dihydro-7-methylnaphthalene + NAD  (cytosol)
   Genes: pbm:CL52_14600

4. naphthalene,NADH:oxygen oxidoreductase (1,2-hydroxylating), EC 1.14.12.12
   1-Methylnaphthalene + NADH + O2 + H+ → cis-1,2-Dihydroxy-1,2-dihydro-8-methylnaphthalene + NAD  (cytosol)
   Genes: pbm:CL52_14600

5. naphthalene,NADH:oxygen oxidoreductase (1,2-hydroxylating), EC 1.14.12.12
   NADH + O2 + H+ + (2-Naphthyl)methanol → cis-1,2-Dihydroxy-1,2-dihydro-7-hydroxymethylnaphthalene + NAD  (cytosol)
   Genes: pbm:CL52_14600

6. Salicylate,Nadph:Oxygen Oxidoreductase (5-Hydroxylating), EC 1.14.13.-
   SALC + NADPH + O2 + H+ → Gentisate + H2O + NADP  (cytosol)
   Genes: pbm:CL52_14600

7. rxn07523, EC 1.14.13.-, 1.14.13.172
   NADH + O2 + H+ + SALC → H2O + NAD + Gentisate  (cytosol)
   Genes: pbm:CL52_14600

8. naphthalene,NADH:oxygen oxidoreductase (1,2-hydroxylating), EC 1.14.12.12
   Naphthalene + NADH + O2 + H+ → cis-1,2-Dihydronaphthalene-1,2-diol + NAD  (cytosol)
   Genes: pbm:CL52_14600

Genes: spd:SPD_1834, spn:SP_0285, spn:SP_1855, snx:SPNOXC19020, std:SPPN_10495, pbm:CL52_14600